2-Acyl-sn-glycero-3-phosphoglycerol (N-C14:0) metabolism (SMP0700787)

Organism: Weissella cibaria
Category: Metabolite Pathway / Metabolic
Propagated by homology from SMP0653532

Summary:
The metabolism of 1-Acyl-sn-glycero-3-phosphoethanolamine compounds represents a tightly coordinated sequence of biosynthetic and degradative processes that connect lipid metabolism with central carbon pathways such as glycolysis. The pathway typically begins with the formation of glycerol 3-phosphate, generated through the NADPH-dependent reduction of dihydroxyacetone phosphate (DHAP) by glycerol-3-phosphate dehydrogenase, linking the lipid pathway to glycolytic intermediates. This glycerol 3-phosphate then serves as a foundational scaffold for phospholipid biosynthesis. In the first acylation step, glycerol-3-phosphate acyltransferase transfers an acyl group from a corresponding acyl-CoA (such as lauroyl-, myristoyl-, or palmitoyl-CoA) to the sn-1 position, producing a lysophosphatidic acid (LysoPA) species. A second acyl chain, typically unsaturated, is added at the sn-2 position by 1-acylglycerol-3-phosphate O-acyltransferase, forming a fully acylated phosphatidic acid (PA). This PA is then activated by CDP-diglyceride synthetase using cytidine triphosphate (CTP) to yield CDP-diacylglycerol (CDP-DG), a key intermediate in the biosynthesis of phospholipids. Through the action of phosphatidylserine synthase, L-serine is incorporated to form phosphatidylserine (PS), which is subsequently decarboxylated by phosphatidylserine decarboxylase to produce phosphatidylethanolamine (PE). This PE can then undergo N-acylation of its ethanolamine headgroup, catalyzed by phospholipase A1, which transfers an additional acyl group (often saturated) from an acyl-CoA to form 1-Acyl-sn-glycero-3-phosphoethanolamine (N-acyl-PE). At this point, the N-acyl-PE molecule may function as a membrane-associated signaling or structural lipid. However, it can also be routed back into central metabolism. Glycerophosphoryl diester phosphodiesterase hydrolyzes the compound to yield 1-acyl-sn-glycerol 3-phosphate, ethanolamine, and a proton. The liberated ethanolamine is further catabolized by ethanolamine ammonia-lyase, which converts it into acetaldehyde and ammonia. Acetaldehyde is then oxidized by acetaldehyde dehydrogenase in the presence of NAD⁺ and Coenzyme A to form acetyl-CoA, a core metabolic intermediate that feeds directly into the TCA cycle or glycolysis via the acetyl-CoA.